A KEGG organism pathway
Organism: Streptomyces sp. 769 (Prokaryotes > Bacteria > Actinomycetota > Streptomyces)
Genes are placed on KEGG's reference pathway by orthology. The organism may not use every step.

Reactions
  Cephalosporin C => Deacetylcephalosporin C. Cephalosporin C + H2O <=> Deacetylcephalosporin C + Acetate (R03062, EC 3.1.1.41). Catalysed by cephalosporin-C deacetylase: GZL_01842.
  Cephalosporin C => (7R)-7-(5-Carboxy-5-oxopentanoyl)aminocephalosporinate. Cephalosporin C + H2O + Oxygen <=> (7R)-7-(5-Carboxy-5-oxopentanoyl)aminocephalosporinate + Ammonia + Hydrogen peroxide (R07400, EC 1.4.3.3). Catalysed by D-amino-acid oxidase: GZL_02007.
  Penicillin => 6-Aminopenicillanate. Penicillin + H2O <=> Carboxylate + 6-Aminopenicillanate (R02170, EC 3.5.1.11). Catalysed by penicillin G amidase: GZL_05257.
  Penicillin => Penicilloic acid. Penicillin + H2O <=> Penicilloic acid (R06363, EC 3.5.2.6). Catalysed by beta-lactamase class A: GZL_08406, GZL_01009, GZL_01011, GZL_08191, GZL_03830, GZL_08202.

This pathway is Penicillin and cephalosporin biosynthesis - Streptomyces sp. 769.
KEGG pathway stre00311
Class: Metabolism > Biosynthesis of other secondary metabolites

Penicillins (Penams) and cephalosporins (cephems) are beta-lactam antibiotics containing 6-aminopenicillanate (6-APA) and 7-aminocephalosporanate (7-ACA) nuclei, respectively. 6-APA and 7-ACA are key intermediates for a variety of semisynthetic penicillin and cephalosporin derivatives. Penicillins are produced only by fungi, while cephalosporins (including cephamycins) are produced by fungi and bacteria. Both antibiotics are synthesized from L-2-aminoadipate, L-cysteine and L-valine through a common pathway. It starts with the condensation of these three amino acids by the non-ribosomal peptide synthetase to form the tripeptide delta-(L-2-aminoadipyl)-L-cysteinyl-D-valine (ACV). The linear ACV tripeptide is then converted to bicyclic isopenicillin N by isopenicillin N synthase, in which the beta-lactam ring is formed. Isopenicillin N is the branch point of penicillin and cephalosporin pathways.
